KBase model GCF_000231385.2: Ubiquinone and other terpenoid-quinone biosynthesis
Organism: Desulfosporosinus meridiei DSM 13257
11 reactions and 10 genes.
The model file names no subsystems; reactions are grouped by the subsystem or pathway that their identifiers have in BiGG, VMH, KEGG or MetaCyc, so a group may be only a fragment of its pathway.

reaction | equation | compartment | EC | gene rule | PMID
rxn00527_c0: L-Tyrosine:2-oxoglutarate aminotransferase | 2-Oxoglutarate + L-Tyrosine <=> L-Glutamate + p-hydroxyphenylpyruvate | cytosol | 2.6.1.1, 2.6.1.5, 2.6.1.57 | (DESMER_RS17455 and DESMER_RS03810 and DESMER_RS13835 and DESMER_RS17020 and DESMER_RS13385 and DESMER_RS08950 and DESMER_RS17450 and DESMER_RS03710) or DESMER_RS13385 or DESMER_RS03670 | -
rxn01258_c0: Chorismate hydroxymutase | Chorismate <=> Isochorismate | cytosol | 5.4.4.2, 5.4.99.6 | DESMER_RS06970 | -
rxn03893_c0: all-trans-octaprenyl-diphosphate:4-hydroxybenzoate 3-octaprenyltransferase | 4-Hydroxybenzoate + Farnesylfarnesylgeraniol => PPi + H+ + 3-Octaprenyl-4-hydroxybenzoate | cytosol | 2.5.1.-, 2.5.1.39 | - | -
rxn03393_c0: 3-octaprenyl-4-hydroxybenzoate carboxy-lyase | H+ + 3-Octaprenyl-4-hydroxybenzoate => CO2 + 2-Octaprenylphenol | cytosol | 4.1.1.- | - | -
rxn03395_c0: S-adenosyl-L-methionine:3-(all-trans-octaprenyl)benzene-1,2-diol 2-O-methyltransferase | S-Adenosyl-L-methionine + 2-Octaprenyl-6-hydroxyphenol => S-Adenosyl-homocysteine + H+ + 2-Octaprenyl-6-methoxyphenol | cytosol | 2.1.1.222 | - | -
rxn02832_c0: (1R,6R)-6-hydroxy-2-succinylcyclohexa-2,4-diene-1-carboxylate hydrolyase (2-succinylbenzoate-forming) | SHCHC => H2O + Succinylbenzoate | cytosol | 4.2.1.113 | - | -
rxn02831_c0: O-Succinylbenzoate:CoA ligase (AMP-forming) | ATP + CoA + Succinylbenzoate => PPi + AMP + H+ + Succinylbenzoyl-CoA | cytosol | 6.2.1.26 | - | -
rxn02898_c0: O-Succinylbenzoyl-CoA 1,4-dihydroxy-2-naphthoate-lyase | Succinylbenzoyl-CoA => CoA + 1-4-Dihydroxy-2-naphthoate | cytosol | 4.1.3.36 | - | -
rxn03397_c0 | S-Adenosyl-L-methionine + 2-Octaprenyl-6-methoxy-1,4-benzoquinone => S-Adenosyl-homocysteine + H+ + 2-Octaprenyl-3-methyl-6-methoxy-1,4-benzoquinone | cytosol | 2.1.1.201 | - | -
rxn04139_c0: 2-Octaprenyl-3-methyl-6-methoxy-1,4-benzoquinone ,NADPH2:oxygen oxidoreductase | NADPH + O2 + H+ + 2-Octaprenyl-3-methyl-6-methoxy-1,4-benzoquinone => H2O + NADP + 2-Octaprenyl-3-methyl-5-hydroxy-6-methoxy-1,4-benzoquinone | cytosol | 1.14.13.- | - | -
rxn11946_c0: 3-demethylubiquinone-9 3-o-methyltransferase | S-Adenosyl-L-methionine + 2-Octaprenyl-3-methyl-5-hydroxy-6-methoxy-1,4-benzoquinone => S-Adenosyl-homocysteine + H+ + Ubiquinone-8 | cytosol | 2.1.1.64 | - | -